Lipopolysaccharide biosynthesis in Veillonella parvula HSIVP1
Subsystem of 1316254.3 (emmamglass/PATHGENN), a genome-scale metabolic model of Veillonella parvula HSIVP1. It holds 18 reactions and 22 genes.
The model file names no subsystems; reactions are grouped by the subsystem or pathway that their identifiers have in BiGG, VMH, KEGG or MetaCyc, so a group may be only a fragment of its pathway.
The model names genes by KEGG entries, such as hmc:HYPMC_2860. These are probably homologs, not this organism's own genes.

1. Udp-2,3-Bis(3-Hydroxytetradecanoyl)Glucosamine:2,3-Bis-(3-Hydroxytetradecanoyl)-Alpha-D-Glucosaminyl-1-Phosphate 2,3-Bis(3-Hydroxytetradecanoyl)-Glucosaminyltransferase, EC 2.4.1.182
   UDP-2,3-bis(3-hydroxytetradecanoyl)glucosamine + Lipid X <=> Lipid A disaccharide + UDP  (cytosol)
   Genes: hmc:HYPMC_2860 or bacc:BRDCF_p905 or vpr:Vpar_0538

2. Lipid-A 4'-Kinase, EC 2.7.1.130
   ATP + Lipid A disaccharide <=> ADP + H+ + Lipid IV(A)  (cytosol)
   Genes: vpr:Vpar_0541

3. Cmp-3-Deoxy-D-Manno-Oct-2-Ulosonate:Lipid Iva 3-Deoxy-D-Manno-Oct-2-Ulosonate Transferase, EC 2.4.99.12
   Lipid IV(A) + CMP-KDO <=> KDO-lipid IV(A) + CMP + H+  (cytosol)
   Genes: hor:Hore_18890 or vpr:Vpar_0540 or hhl:Halha_2401

4. Cmp-3-Deoxy-D-Manno-Oct-2-Ulosonate:(Kdo)-Lipid Iva 3-Deoxy-D-Manno-Oct-2-Ulosonate Transferase, EC 2.4.99.13
   CMP-KDO + KDO-lipid IV(A) <=> kdo2-lipid iva + CMP + H+  (cytosol)
   Genes: hor:Hore_18890 or vpr:Vpar_0540 or hhl:Halha_2401

5. LAUROYLACYLTRAN-RXN, EC 2.3.1.-, 2.3.1.241
   Dodecanoyl-ACP + kdo2-lipid iva <=> Lauroyl-KDO2-lipid IV(A) + ACP  (cytosol)
   Genes: vpr:Vpar_0532 or vpr:Vpar_0546

6. (R)-3-Hydroxytetradecanoly-[Acyl-Carrier-Protein]:Udp-N-Acetyl-Glucosamine 3-O-(3-Hydroxytetradecanoyl)Transferase, EC 2.3.1.129
   UDP-N-acetylglucosamine + H+ + HMA <=> UDP-3-O-(beta-hydroxymyristoyl)-N-acetylglucosamine + ACP  (cytosol)
   Genes: vpr:Vpar_0535

7. LpxC deacetylase, EC 3.5.1.108
   H2O + UDP-3-O-(beta-hydroxymyristoyl)-N-acetylglucosamine <=> Acetate + UDP-3-O-(beta-hydroxymyristoyl)-D-glucosamine  (cytosol)
   Genes: vpr:Vpar_0533

8. (3R)-3-Hydroxymyristoyl-[Acyl-Carrier Protein]:Udp-3-O-[(3R)-3-Hydroxymyristoyl]-Alpha-D-Glucosamine N-Acetyltransferase, EC 2.3.1.191
   UDP-2,3-bis(3-hydroxytetradecanoyl)glucosamine + ACP <=> UDP-3-O-(beta-hydroxymyristoyl)-D-glucosamine + HMA  (cytosol)
   Genes: vpr:Vpar_0531 or tra:Trad_0316

9. D-Glycero-Alpha-D-Manno-Heptose 1,7-Bisphosphate 7-Phosphohydrolase, EC 3.1.3.83
   (5R)-5-[(1R)-1-hydroxy-2-(phosphonatooxy)ethyl]-1-O-phosphonato-alpha-D-lyxopyranose + H2O <=> 1-O-phosphonato-D-glycero-alpha-D-manno-heptopyranose + Phosphate  (cytosol)
   Genes: vpr:Vpar_0758

10. 2-Dehydro-3-deoxy-D-octonate-8-phosphate, EC 2.5.1.55, 4.1.2.16
   H2O + Phosphoenolpyruvate + D-Arabinose5-phosphate => Phosphate + 3-Deoxy-D-manno-octulosonate8-phosphate  (cytosol)
   Genes: vpr:Vpar_0543

11. 3-Deoxy-Manno-Octulosonate-8-Phosphatase, EC 3.1.3.45
   3-Deoxy-D-manno-octulosonate8-phosphate + H2O => KDO + Phosphate  (cytosol)
   Genes: vpr:Vpar_0545 or era:ERE_05920

12. CTP:3-deoxy-D-manno-octulosonate cytidylyltransferase, EC 2.7.7.38
   CTP + KDO => CMP-KDO + PPi + H+  (cytosol)
   Genes: vpr:Vpar_0542 or lyj:FKV23_08795

13. sedoheptulose 7-phosphate isomerase, EC 5.3.1.28
   Sedoheptulose7-phosphate <=> D-Glycero-D-manno-heptose7-phosphate  (cytosol)
   Genes: vpr:Vpar_0755

14. D-glycero-D-manno-heptose 7-phosphate kinase, EC 2.7.1.167
   ATP + D-Glycero-D-manno-heptose7-phosphate <=> ADP + H+ + D-Glycero-D-manno-heptose1-7-bisphosphate  (cytosol)
   Genes: vpr:Vpar_0756

15. D-Glycero-Beta-D-Manno-Heptose 1,7-Bisphosphate 7-Phosphohydrolase, EC 3.1.3.82
   D-Glycero-D-manno-heptose1-7-bisphosphate + H2O <=> D-Glycero-D-manno-heptose1-phosphate + Phosphate  (cytosol)
   Genes: vpr:Vpar_0758

16. D-glycero-D-manno-hepose 1-phosphate adenyltransferase, EC 2.7.7.70
   ATP + D-Glycero-D-manno-heptose1-phosphate => PPi + ADP-D-glycero-D-manno-heptose  (cytosol)
   Genes: vpr:Vpar_0756

17. ADP-D-glycero-D-manno-heptose 6-epimerase, EC 5.1.3.20
   ADP-D-glycero-D-manno-heptose <=> ADP-L-glycero-D-manno-heptose  (cytosol)
   Genes: vpr:Vpar_0757

18. D-glycero-alpha-D-manno-heptose 7-phosphate aldose-ketose-isomerase, EC 5.3.1.28
   Sedoheptulose7-phosphate <=> (5R)-5-[(1R)-1-hydroxy-2-(phosphonatooxy)ethyl]-alpha-D-lyxopyranose  (cytosol)
   Genes: vpr:Vpar_0755